argininebiosynthesisIII in an organism or community that the file does not name
Subsystem of PlantCoreMetabolism v1.3.0 (Toepfer-Lab/Anatomical_Constraints_C4), a genome-scale metabolic model of an organism or community that the file does not name. It holds 5 reactions.

1. ACETYLGLUTKIN-RXN:Acetylglutamate kinase, EC 2.7.2.8
   ACETYL-GLU + 0.1 H+ + 0.9 ATP + 0.1 aATP → 0.2 aADP + N-ACETYL-GLUTAMYL-P + 0.8 ADP  (plastid)

2. N-ACETYLGLUTPREDUCT-RXN:N-acetyl-γ-glutamyl-phosphate reductase, EC 1.2.1.38
   H+ + N-ACETYL-GLUTAMYL-P + NADPH → NADP + Pi + CPD-469  (plastid)

3. ACETYLORNTRANSAM-RXN:Acetylornithine aminotransferase, EC 2.6.1.11
   L-Glutamate + CPD-469 → N-ALPHA-ACETYLORNITHINE + 2-KETOGLUTARATE  (plastid)

4. ARGSUCCINSYN-RXN:argininosuccinate synthetase, EC 6.3.4.5
   L-ASPARTATE + 0.9 ATP + L-CITRULLINE + 0.1 aATP → 0.55 PPi + 0.45 bPPI + 1.55 H+ + AMP + L-ARGININO-SUCCINATE  (plastid)

5. ARGSUCCINLYA-RXN:Argininosuccinate lyase, EC 4.3.2.1
   L-ARGININO-SUCCINATE → 0.07 ARG + 0.93 L-Arginine + 0.07 H+ + Fumarate  (plastid)